Fructose and mannose metabolism - Streptococcus agalactiae GD201008-001 (serotype Ia)
KEGG pathway sgc00051
Organism: Streptococcus agalactiae GD201008-001 (serotype Ia) (Prokaryotes > Bacteria > Bacilli > Streptococcus)
Genes are placed on KEGG's reference pathway by orthology. The organism may not use every step.
Class: Metabolism > Carbohydrate metabolism

## Reactions
  D-Fructose 6-phosphate <=> D-Mannose 6-phosphate. D-Mannose 6-phosphate <=> D-Fructose 6-phosphate (R00772, EC 5.3.1.8). Catalysed by mannose-6-phosphate isomerase: manA (A964_1592).
  D-Fructose => D-Fructose 6-phosphate. ATP + D-Fructose <=> ADP + D-Fructose 6-phosphate (R00760, EC 2.7.1.4). Catalysed by fructokinase: scrK (A964_1593).
  D-Fructose 6-phosphate => D-Fructose 1,6-bisphosphate. ATP + D-Fructose 6-phosphate <=> ADP + D-Fructose 1,6-bisphosphate (R00756, EC 2.7.1.11). Catalysed by 6-phosphofructokinase 1: pfk (A964_0919).
  D-Fructose 1,6-bisphosphate => D-Fructose 6-phosphate. D-Fructose 1,6-bisphosphate + H2O <=> D-Fructose 6-phosphate + Orthophosphate (R00762, EC 3.1.3.11). Catalysed by fructose-1,6-bisphosphatase III: fbp3 (A964_0548).
  D-Fructose 1,6-bisphosphate <=> D-Glyceraldehyde 3-phosphate. D-Fructose 1,6-bisphosphate <=> Glycerone phosphate + D-Glyceraldehyde 3-phosphate (R01068, EC 4.1.2.13). Catalysed by fructose-bisphosphate aldolase, class II: fbaA (A964_0130).
  D-Glyceraldehyde 3-phosphate <=> Glycerone phosphate (R01015, EC 5.3.1.1). Catalysed by triosephosphate isomerase (TIM): tpiA (A964_0765).
  D-Fructose 1-phosphate <=> Glycerone phosphate + D-Glyceraldehyde (R02568, EC 4.1.2.13). Catalysed by fructose-bisphosphate aldolase, class II: fbaA.
  D-Fructose 1-phosphate => D-Fructose 1,6-bisphosphate. ATP + D-Fructose 1-phosphate <=> ADP + D-Fructose 1,6-bisphosphate (R13203, EC 2.7.1.56). Catalysed by 1-phosphofructokinase: fruK (A964_1261).
  D-Fructose => D-Fructose 1-phosphate. Protein N(pi)-phospho-L-histidine + D-Fructose <=> Protein histidine + D-Fructose 1-phosphate (R03232, EC 2.7.1.202). Catalysed by fructose PTS system EIIA component: fruB (A964_1657); fructose PTS system EIIB component: fruA (A964_1658); fructose PTS system EIIBC or EIIC component: fruB (A964_1260), fruA (A964_1656).
  D-Mannose => D-Mannose 6-phosphate. Protein N(pi)-phospho-L-histidine + D-Mannose <=> Protein histidine + D-Mannose 6-phosphate (R02630, EC 2.7.1.191). Catalysed by mannose PTS system EIIA component: manX (A964_1810); mannose PTS system EIIAB component: manX (A964_0367); mannose PTS system EIIC component: manY (A964_0366); mannose PTS system EIID component: manZ (A964_0365), manZ (A964_1807).
  L-Rhamnulose 1-phosphate => (S)-Lactaldehyde + Glycerone phosphate. L-Rhamnulose 1-phosphate <=> Glycerone phosphate + (S)-Lactaldehyde (R02263, EC 4.1.2.19). Catalysed by rhamnulose-1-phosphate aldolase: rhaD (A964_0454).
  D-Allulose 6-phosphate <=> D-Fructose 6-phosphate (R09031, EC 5.1.3.-). Catalysed by D-allulose-6-phosphate 3-epimerase: A964_1655.

## Compounds on the reference map, across all species
D-Fructose 6-phosphate; D-Fructose; GDP-mannose; Glycerone phosphate; D-Glyceraldehyde 3-phosphate; D-Mannose; (S)-Lactate; L-Sorbose; alpha-D-Glucose; D-Mannose 6-phosphate; GDP-L-fucose; D-Fructose 1,6-bisphosphate; Mannitol; (S)-Lactaldehyde; Mannan; L-Rhamnose; D-Glyceraldehyde; D-Mannose 1-phosphate; D-Mannitol 1-phosphate; beta-D-Fructose 2,6-bisphosphate; D-Sorbitol; L-Rhamnulose; GDP-D-mannuronate; L-Fucose; D-Fructose 1-phosphate; Sorbitol 6-phosphate; L-Fuculose 1-phosphate; L-Rhamnulose 1-phosphate; GDP-4-dehydro-6-deoxy-D-mannose; Fructan; D-Allose; L-Fuconate; L-Fuculose; (Alginate)n; L-Rhamnonate; L-Rhamnofuranose; 1,4-beta-D-Mannan; Sorbose 1-phosphate; D-Allose 6-phosphate; GDP-6-deoxy-D-talose; L-Fucose 1-phosphate; L-Rhamnono-1,4-lactone; GDP-6-deoxy-D-mannose; beta-D-Fructose 2-phosphate; 2-Dehydro-3-deoxy-L-fuconate; 2-Dehydro-3-deoxy-L-rhamnonate; (beta-D-Mannuronate)n; Oligouronide with 4-deoxy-alpha-L-erythro-hex-4-enopyranuronosyl group; ADP-mannose; 2-(alpha-D-Mannosyl)-3-phosphoglycerate; 2-O-(alpha-D-Mannosyl)-D-glycerate; L-Fucono-1,5-lactone; D-Allulose 6-phosphate; 2,4-Diketo-3-deoxy-L-fuconate; beta-L-Fucopyranose

## Related pathways
  Glycolysis / Gluconeogenesis; Galactose metabolism; Ascorbate and aldarate metabolism; Amino sugar and nucleotide sugar metabolism; Pyruvate metabolism
